SRR9220016.asm1 (Gibbons-Lab/2021_microbiome_course_data): Purine and Pyrimidine Biosynthesis
Organism: an organism or community that the file does not name
31 reactions and 35 genes.
The model file names no subsystems; reactions are grouped by the subsystem or pathway that their identifiers have in BiGG, VMH, KEGG or MetaCyc, so a group may be only a fragment of its pathway.

reaction | equation | compartment | EC | gene rule | PMID
AIRC3: Phosphoribosylaminoimidazole carboxylase (mutase rxn) | 5-amino-1-(5-phospho-D-ribosyl)imidazole-4-carboxylate <=> 5-phosphoribosyl-5-carboxyaminoimidazole | cytosol | 5.4.99.18 | k141_71_31 | -
AIRSK: Aminoimidazole riboside kinase | Aminoimidazole-riboside + ATP => ADP + 5-amino-1-(5-phospho-D-ribosyl)imidazole + 3 H+ | cytosol | - | k141_104_98 | -
AIRC2: Phosphoribosylaminoimidazole carboxylase | 5-amino-1-(5-phospho-D-ribosyl)imidazole + ATP + Bicarbonate => 5-phosphoribosyl-5-carboxyaminoimidazole + ADP + H+ + Phosphate | cytosol | 6.3.4.18 | k141_71_30 | -
ASPCT: Aspartate carbamoyltransferase | L-Aspartate + Carbamoyl phosphate => N-Carbamoyl-L-aspartate + H+ + Phosphate | cytosol | 2.1.3.2 | k141_90_15 or k141_90_209 or (k141_90_14 and k141_90_15) | -
DHORTS: Dihydroorotase | (S)-Dihydroorotate + H2O <=> N-Carbamoyl-L-aspartate + H+ | cytosol | 3.5.2.3 | k141_71_20 or k141_77_35 or k141_90_15 or k141_90_88 | -
CTPS2: CTP synthase (glutamine) | ATP + L-Glutamine + H2O + UTP => ADP + CTP + L-Glutamate + 2 H+ + Phosphate | cytosol | 6.3.4.2 | k141_51_386 | -
DHORD2: Dihydoorotic acid dehydrogenase (quinone8) | (S)-Dihydroorotate + Ubiquinone-8 => Orotate + Ubiquinol-8 | cytosol | - | k141_65_70 | -
ORPT: Orotate phosphoribosyltransferase | Orotidine 5'-phosphate + Diphosphate <=> Orotate + 5-Phospho-alpha-D-ribose 1-diphosphate | cytosol | 2.4.2.10 | k141_72_54 | -
GLUPRT: Glutamine phosphoribosyldiphosphate amidotransferase | L-Glutamine + H2O + 5-Phospho-alpha-D-ribose 1-diphosphate => L-Glutamate + Diphosphate + 5-Phospho-beta-D-ribosylamine | cytosol | 2.4.2.14 | k141_104_62 | -
PRAGSr: Phosphoribosylglycinamide synthase | ATP + Glycine + 5-Phospho-beta-D-ribosylamine <=> ADP + N1-(5-Phospho-D-ribosyl)glycinamide + H+ + Phosphate | cytosol | 6.3.4.13 | k141_82_2 | -
GARFT: Phosphoribosylglycinamide formyltransferase | 10-Formyltetrahydrofolate + N1-(5-Phospho-D-ribosyl)glycinamide <=> N2-Formyl-N1-(5-phospho-D-ribosyl)glycinamide + H+ + 5,6,7,8-Tetrahydrofolate | cytosol | 2.1.2.2 | k141_104_234 or k141_40_120 or k141_82_2 | -
PRFGS: Phosphoribosylformylglycinamidine synthase | ATP + N2-Formyl-N1-(5-phospho-D-ribosyl)glycinamide + L-Glutamine + H2O => ADP + 2-(Formamido)-N1-(5-phospho-D-ribosyl)acetamidine + L-Glutamate + 2 H+ + Phosphate | cytosol | 6.3.5.3 | k141_104_295 | -
PRAIS: Phosphoribosylaminoimidazole synthase | ATP + 2-(Formamido)-N1-(5-phospho-D-ribosyl)acetamidine => ADP + 5-amino-1-(5-phospho-D-ribosyl)imidazole + H+ + Phosphate | cytosol | 6.3.3.1 | k141_104_233 or k141_82_2 | -
AICART: Phosphoribosylaminoimidazolecarboxamide formyltransferase | 10-Formyltetrahydrofolate + 5-Amino-1-(5-Phospho-D-ribosyl)imidazole-4-carboxamide <=> 5-Formamido-1-(5-phospho-D-ribosyl)imidazole-4-carboxamide + 5,6,7,8-Tetrahydrofolate | cytosol | 2.1.2.3 | k141_82_1 | -
IMPC: IMP cyclohydrolase | H2O + IMP <=> 5-Formamido-1-(5-phospho-D-ribosyl)imidazole-4-carboxamide | cytosol | 2.1.2.3, 3.5.4.10 | k141_82_1 | -
GART: GAR transformylase-T | ATP + Formate + N1-(5-Phospho-D-ribosyl)glycinamide => ADP + N2-Formyl-N1-(5-phospho-D-ribosyl)glycinamide + H+ + Phosphate | cytosol | 2.1.2.- | k141_104_234 or k141_40_120 | -
DHORD5: Dihydroorotic acid (menaquinone-8) | (S)-Dihydroorotate + Menaquinone 8 => Menaquinol 8 + Orotate | cytosol | - | k141_65_70 | -
DHORDi: Dihydoorotic acid dehydrogenase  irreversible | (S)-Dihydroorotate + O2 => Hydrogen peroxide + Orotate | cytosol | 1.3.99.11 | k141_58_105 or k141_65_70 | -
OMPDC: Orotidine-5'-phosphate decarboxylase | H+ + Orotidine 5'-phosphate => CO2 + UMP | cytosol | 4.1.1.23 | k141_72_54 or k141_74_117 | -
PRASCSi: Phosphoribosylaminoimidazolesuccinocarboxamide synthase | 5-amino-1-(5-phospho-D-ribosyl)imidazole-4-carboxylate + L-Aspartate + ATP => (S)-2-[5-Amino-1-(5-phospho-D-ribosyl)imidazole-4-carboxamido]succinate + ADP + H+ + Phosphate | cytosol | 6.3.2.6 | k141_104_210 | -
ADSL2r: Adenylosuccinate lyase | (S)-2-[5-Amino-1-(5-phospho-D-ribosyl)imidazole-4-carboxamido]succinate <=> 5-Amino-1-(5-Phospho-D-ribosyl)imidazole-4-carboxamide + Fumarate | cytosol | 4.3.2.2 | k141_77_105 | -
ADSL1r: Adenylsuccinate lyase | N6-(1,2-Dicarboxyethyl)-AMP <=> AMP + Fumarate | cytosol | 4.3.2.2 | k141_77_105 | -
DHORDfum: Fumarate dependent DHORD | (S)-Dihydroorotate + Fumarate => Orotate + Succinate | cytosol | 1.3.98.1 | k141_65_70 | -
PSURIK: Pseudouridine kinase | ATP + Pseudouridine => ADP + H+ + Pseudouridine 5 phosphate | cytosol | - | k141_58_86 | -
YUMPS: YUMP synthetase | Alpha-D-Ribose 5-phosphate + Uracil <=> H2O + Pseudouridine 5 phosphate | cytosol | - | k141_109_99 or k141_58_87 or k141_90_233 or (k141_58_68 and k141_74_103 and k141_81_3) | -
ADSS: Adenylosuccinate synthase | L-Aspartate + GTP + IMP => N6-(1,2-Dicarboxyethyl)-AMP + GDP + 2 H+ + Phosphate | cytosol | 6.3.4.4 | k141_113_29 | -
GK2: Guanylate kinase  GMPdATP | DATP + GMP <=> DADP + GDP | cytosol | 2.7.4.8 | k141_72_28 | -
GMPR: GMP reductase | GMP + 2 H+ + NADPH => IMP + NADP+ + Ammonium | cytosol | 1.7.1.7 | k141_90_277 | -
IMPD: IMP dehydrogenase | H2O + IMP + NAD+ => H+ + NADH + Xanthosine 5'-phosphate | cytosol | 1.1.1.205 | k141_104_243 | -
GMPS: GMP synthase | ATP + Ammonium + Xanthosine 5'-phosphate => AMP + GMP + 2 H+ + Diphosphate | cytosol | 6.3.5.2 | k141_104_242 | -
GMPS2: GMP synthase | ATP + L-Glutamine + H2O + Xanthosine 5'-phosphate => AMP + L-Glutamate + GMP + 2 H+ + Diphosphate | cytosol | 6.3.5.2 | k141_104_242 | -

Genes: k141_77_105, k141_113_29, k141_82_1, k141_71_30, k141_71_31, k141_104_98, k141_90_15, k141_90_209, k141_90_14, k141_51_386, k141_65_70, k141_58_105, k141_71_20, k141_77_35, k141_90_88, k141_104_234, k141_40_120, k141_82_2, k141_72_28, k141_104_62, k141_90_277, k141_104_242, k141_104_243, k141_72_54, k141_74_117, k141_104_233, k141_104_210, k141_104_295, k141_58_86, k141_109_99, k141_58_87, k141_90_233, k141_58_68, k141_74_103, k141_81_3